Fatty Acid Degradation in Nocardia seriolae
Subsystem of KBase model GCF_001865855.1, a genome-scale metabolic model of Nocardia seriolae. It holds 5 reactions and 45 genes.
The model file names no subsystems; reactions are grouped by the subsystem or pathway that their identifiers have in BiGG, VMH, KEGG or MetaCyc, so a group may be only a fragment of its pathway.

1. (S)-3-Hydroxybutanoyl-CoA:NAD+ oxidoreductase, EC 1.1.1.211, 1.1.1.35
   NAD + (S)-3-Hydroxybutyryl-CoA <=> NADH + H+ + Acetoacetyl-CoA  (cytosol)
   Genes: NS506_RS11095 and NS506_RS18325 and NS506_RS03420 and NS506_RS00965 and NS506_RS27045 and NS506_RS04505

2. Acetyl-CoA:acetyl-CoA C-acetyltransferase, EC 2.3.1.9
   2 Acetyl-CoA <=> CoA + Acetoacetyl-CoA  (cytosol)
   Genes: NS506_RS04500 or (NS506_RS26690 and NS506_RS22170 and NS506_RS34885 and NS506_RS19555 and NS506_RS35910 and NS506_RS02280 and NS506_RS10175 and NS506_RS05165 and NS506_RS26285 and NS506_RS26680 and NS506_RS02605 and NS506_RS06380 and NS506_RS06270 and NS506_RS27960 and NS506_RS08560) or (NS506_RS26690 and NS506_RS34885 and NS506_RS19555 and NS506_RS06270 and NS506_RS02280 and NS506_RS10175 and NS506_RS05165 and NS506_RS26285 and NS506_RS08560 and NS506_RS02605 and NS506_RS22170 and NS506_RS27960 and NS506_RS19620)

3. (S)-3-Hydroxybutanoyl-CoA 3-epimerase, EC 5.1.2.3
   (S)-3-Hydroxybutyryl-CoA <=> (R)-3-Hydroxybutanoyl-CoA  (cytosol)
   Genes: NS506_RS04505

4. (S)-3-Hydroxybutanoyl-CoA hydro-lyase, EC 4.2.1.-, 4.2.1.17, 4.2.1.55
   (S)-3-Hydroxybutyryl-CoA <=> H2O + Crotonyl-CoA  (cytosol)
   Genes: NS506_RS19635 and NS506_RS19580 and NS506_RS06940 and NS506_RS02725 and NS506_RS19585 and NS506_RS19590 and NS506_RS05230 and NS506_RS23070 and NS506_RS35675 and NS506_RS09805 and NS506_RS07070 and NS506_RS31845 and NS506_RS28405 and NS506_RS37690 and NS506_RS13280 and NS506_RS07250 and NS506_RS02015 and NS506_RS06240 and NS506_RS20210 and NS506_RS32515

5. Butanoyl-CoA:oxygen 2-oxidoreductase, EC 1.3.3.6, 1.3.8.1, 1.3.99.-
   Crotonyl-CoA + FADH2 => FAD + H+ + Butyryl-CoA  (cytosol)
   Genes: NS506_RS05775 and NS506_RS06965